One subsystem of AGORA2 Escherichia coli 2785200, a genome-scale metabolic model of Escherichia coli 2785200, version 2.01: 6 reactions and 13 genes.

1. Retinol Dehydrogenase (All-Trans), EC 1.1.1.1, 1.1.1.105
   NAD+ + All-trans-Retinol ⇌ H+ + NADH + All-trans-Retinal  (cytosol)
   Genes: EC2785200_RS10220 or EC2785200_RS03640 or EC2785200_RS25180 or WP_000741518.1 or EC2785200_RS08920 or EC2785200_RS21360 or WP_001058802.1

2. Retinal Dehydrogenase, EC 1.2.1.36
   H2O + NAD+ + All-trans-Retinal → 2 H+ + NADH + all-trans-retinoate  (cytosol)
   Genes: EC2785200_RS09920 or WP_001723453.1

3. Retinol Isomerase (11-Cis), EC 5.2.1.7
   All-trans-Retinol ⇌ 11-cis-retinol  (cytosol)
   Genes: WP_001216325.1

4. Long-Chain-Alcohol O-Fatty-Acyltransferase, EC 2.3.1.75, 2.3.1.76, 2.3.1.135
   Palmitoyl-CoA (n-C16:0CoA) + 11-cis-retinol ⇌ 11-Cis-Retinyl-Palmitate + CoA  (cytosol)
   Genes: WP_001723770.1 or WP_001723742.1 or EC2785200_RS14490

5. Acyl-CoA:retinol O-acyltransferase
   Acyl coenzyme A + All-trans-Retinol ⇌ Retinyl Ester + CoA + H+  (cytosol)
   Genes: WP_001723770.1 or EC2785200_RS14490 or WP_001723742.1

6. retinal:NAD+ oxidoreductase
   9-cis-Retinal + H2O + NAD+ ⇌ 9-cis-retinoate + 2 H+ + NADH  (cytosol)
   Genes: EC2785200_RS09920 or WP_001723453.1

Genes: WP_001723770.1, WP_001723742.1, EC2785200_RS14490, EC2785200_RS09920, WP_001723453.1, EC2785200_RS10220, EC2785200_RS03640, EC2785200_RS25180, WP_000741518.1, EC2785200_RS08920, EC2785200_RS21360, WP_001058802.1, WP_001216325.1

Subsystem: Vitamin A metabolism